Pathway: Ribosome - Bacillus anthracis A16R
KEGG pathway banr03010
Organism: Bacillus anthracis A16R (Prokaryotes > Bacteria > Bacilli > Bacillus)
Projected from a reference pathway through KEGG orthologs, so not all of it need apply to this organism.
Class: Genetic Information Processing > Translation

Genes:
A16R_15800: 30S ribosomal protein S1 [K02945]
A16R_40170: 30S ribosomal protein S2 [K02967]
A16R_01260: 30S ribosomal protein S3 [K02982]
A16R_49640: 30S ribosomal protein S4 [K02986]
A16R_01370: 30S ribosomal protein S5 [K02988]
A16R_58130: 30S ribosomal protein S6 [K02990]
A16R_01160: 30S ribosomal protein S7 [K02992]
A16R_01340: 30S ribosomal protein S8 [K02994]
A16R_01550: 30S ribosomal protein S9 [K02996]
A16R_01190: 30S ribosomal protein S10 [K02946]
A16R_01460: 30S ribosomal protein S11 [K02948]
A16R_01150: 30S ribosomal protein S12 [K02950]
A16R_01450: 30S ribosomal protein S13 [K02952]
rpsN (A16R_01330): 30S ribosomal protein S14 [K02954]
A16R_39970: 30S ribosomal protein S15 [K02956]
A16R_40350: 30S ribosomal protein S16 [K02959]
A16R_01290: 30S ribosomal protein S17 [K02961]
A16R_58110: 30S ribosomal protein S18 [K02963]
A16R_01240: 30S ribosomal protein S19 [K02965]
A16R_46010: 30S ribosomal protein S20 [K02968]
A16R_45880: 30S ribosomal protein S21 [K02970]
A16R_01070: 50S ribosomal protein L1 [K02863]
A16R_01230: 50S ribosomal protein L2 [K02886]
A16R_01200: 50S ribosomal protein L3 [K02906]
A16R_01210: 50S ribosomal protein L4 [K02926]
A16R_01320: 50S ribosomal protein L5 [K02931]
A16R_01350: 50S ribosomal protein L6 [K02933]
A16R_01090: 50S ribosomal protein L7/L12 [K02935]
A16R_58080: 50S ribosomal protein L9 [K02939]
A16R_01080: 50S ribosomal protein L10 [K02864]
A16R_01060: 50S ribosomal protein L11 [K02867]
A16R_01540: 50S ribosomal protein L13 [K02871]
A16R_01300: 50S ribosomal protein L14 [K02874]
A16R_01390: 50S ribosomal protein L15 [K02876]
A16R_01270: 50S ribosomal protein L16 [K02878]
A16R_01480: 50S ribosomal protein L17 [K02879]
A16R_01360: 50S ribosomal protein L18 [K02881]
A16R_40310: 50S ribosomal protein L19 [K02884]
A16R_48740: 50S ribosomal protein L20 [K02887]
A16R_47350: 50S ribosomal protein L21 [K02888]
A16R_01250: 50S ribosomal protein L22 [K02890]
A16R_01220: 50S ribosomal protein L23 [K02892]
A16R_01310: 50S ribosomal protein L24 [K02895]
A16R_47330: 50S ribosomal protein L27 [K02899]
A16R_40510: 50S ribosomal protein L28 [K02902]
A16R_01280: 50S ribosomal protein L29 [K02904]
A16R_01380: 50S ribosomal protein L30 [K02907]
A16R_56520: 50S ribosomal protein L31 [K02909]
A16R_41210: 50S ribosomal protein L32 [K02911]
A16R_58280: 50S ribosomal protein L33 [K02913]
A16R_45410: 50S ribosomal protein L33 [K02913]
A16R_46230: 50S ribosomal protein L33 [K02913]
A16R_58270: 50S ribosomal protein L34 [K02914]
A16R_48750: 50S ribosomal protein L35 [K02916]
A16R_01440: 50S ribosomal protein L36 [K02919]
A16R_01140: 50S ribosomal protein L7 [K07590]
A16R_52080: 16S ribosomal RNA [K01977]
A16R_03250: 16S ribosomal RNA [K01977]
A16R_03170: 16S ribosomal RNA [K01977]
A16R_00280: 16S ribosomal RNA [K01977]
A16R_00850: 16S ribosomal RNA [K01977]
A16R_07910: 16S ribosomal RNA [K01977]
A16R_02860: 16S ribosomal RNA [K01977]
A16R_05870: 16S ribosomal RNA [K01977]
A16R_03060: 16S ribosomal RNA [K01977]
A16R_01630: 16S ribosomal RNA [K01977]
A16R_61575: 16S ribosomal RNA [K01977]
A16R_00310: 23S ribosomal RNA [K01980]
A16R_52070: 23S ribosomal RNA [K01980]
A16R_03180: 23S ribosomal RNA [K01980]
A16R_01640: 23S ribosomal RNA [K01980]
A16R_02870: 23S ribosomal RNA [K01980]
A16R_00080: 23S ribosomal RNA [K01980]
A16R_03070: 23S ribosomal RNA [K01980]
A16R_03260: 23S ribosomal RNA [K01980]
A16R_07920: 23S ribosomal RNA [K01980]
A16R_00860: 23S ribosomal RNA [K01980]
A16R_05880: 23S ribosomal RNA [K01980]
rrf (A16R_00090): 5S ribosomal RNA [K01985]
rrf (A16R_02880): 5S ribosomal RNA [K01985]
rrf (A16R_00870): 5S ribosomal RNA [K01985]
rrf (A16R_00320): 5S ribosomal RNA [K01985]
rrf (A16R_03270): 5S ribosomal RNA [K01985]
rrf (A16R_03080): 5S ribosomal RNA [K01985]
rrf (A16R_03190): 5S ribosomal RNA [K01985]
rrf (A16R_01650): 5S ribosomal RNA [K01985]
rrf (A16R_05890): 5S ribosomal RNA [K01985]
rrf (A16R_52060): 5S ribosomal RNA [K01985]
rrf (A16R_07930): 5S ribosomal RNA [K01985]
